Pyruvate metabolism in Rothia dentocariosa ATCC 17931
Subsystem of 762948.4 (emmamglass/ProbioticsAndWomensHealth), a genome-scale metabolic model of Rothia dentocariosa ATCC 17931. It holds 9 reactions and 11 genes.
The model file names no subsystems; reactions are grouped by the subsystem or pathway that their identifiers have in BiGG, VMH, KEGG or MetaCyc, so a group may be only a fragment of its pathway.
Identifiers like xne:XNC1_3707 are KEGG genes, often of other species, which seem to stand in for this genome's matching genes.

1. Glyoxalase Ii (rxn33079_c), EC 3.1.2.6
   (R)-S-Lactoylglutathione + H2O ⇌ GSH + D-Lactate + H+  (cytosol)
   Genes: xne:XNC1_3707 or toc:Toce_1362 or plv:ERIC2_c19000

2. (R)-S-Lactoylglutathione methylglyoxal-lyase (isomerizing) (rxn38132_c), EC 4.4.1.5
   (R)-S-Lactoylglutathione ⇌ 2-Oxopropanal + GSH  (cytosol)
   Genes: fte:Fluta_2623 or bme:BMEII0415

3. Acylphosphatase (rxn34196_c), EC 3.6.1.7
   H2O + Acetylphosphate → Phosphate + Acetate + H+  (cytosol)
   Genes: rdn:HMPREF0733_11146

4. ATP:acetate adenylyltransferase (rxn32413_c), EC 6.2.1.1
   ATP + Acetate → Acetyl adenylate + PPi  (cytosol)
   Genes: rdn:HMPREF0733_11149

5. Acetyl Adenylate:Coa Acetyltransferase (rxn33484_c), EC 6.2.1.1
   CoA + Acetyl adenylate ⇌ AMP + Acetyl-CoA + H+  (cytosol)
   Genes: rdn:HMPREF0733_11149

6. (S)-Malate:(acceptor) oxidoreductase (rxn00935_c), EC 1.1.5.4
   FAD + L-Malate ⇌ Oxaloacetate + FADH2  (cytosol)
   Genes: rdn:HMPREF0733_12206

7. L-Lactate Dehydrogenase (Ferricytochrome) (rxn35452_c), EC 1.1.2.3
   L-Lactate + 2 Cytochrome c3+ ⇌ Pyruvate + 2 H+ + 2 Cytochrome c2+  (cytosol)
   Genes: rdn:HMPREF0733_11294

8. NTP:pyruvate O2-phosphotransferase (rxn01667_c), EC 2.7.1.40
   NTP + Pyruvate ⇌ NDP + Phosphoenolpyruvate + H+  (cytosol)
   Genes: rdn:HMPREF0733_11827

9. ATP:pyruvate, water phosphotransferase (rxn33266_c), EC 2.7.9.2
   H2O + ATP + Pyruvate → Phosphate + AMP + Phosphoenolpyruvate + 3 H+  (cytosol)
   Genes: bsu:BSU35190